EMBL GEMs Eubacterium eligens ATCC 27750: Cell Envelope Biosynthesis
Organism: Eubacterium eligens ATCC 27750
116 reactions and 39 genes.
The model file names no subsystems; reactions are grouped by the subsystem or pathway that their identifiers have in BiGG, VMH, KEGG or MetaCyc, so a group may be only a fragment of its pathway.

reaction | equation | compartment | EC | gene rule | PMID
3-oxoacyl-[acyl-carrier-protein] reductase (n-C4:0) | Acetoacetyl-ACP + H+ + Nicotinamide adenine dinucleotide phosphate - reduced <=> (3R)-3-Hydroxyacyl-[acyl-carrier protein] + Nicotinamide adenine dinucleotide phosphate | cytosol | 1.1.1.100 | EUBELI_RS03385 or fabG | -
3-hydroxyacyl-[acyl-carrier-protein] dehydratase (n-C4:0) | (3R)-3-Hydroxyacyl-[acyl-carrier protein] => But-2-enoyl-[acyl-carrier protein] + H2O | cytosol | 4.2.1.58 | fabZ or fabZ | -
Enoyl-[acyl-carrier-protein] reductase (NADH) (n-C4:0) | But-2-enoyl-[acyl-carrier protein] + H+ + Nicotinamide adenine dinucleotide - reduced => Butyryl-ACP (n-C4:0ACP) + Nicotinamide adenine dinucleotide | cytosol | 2.3.1.- | EUBELI_RS08285 | -
3-oxoacyl-[acyl-carrier-protein] synthase (n-C6:0) | Butyryl-ACP (n-C4:0ACP) + H+ + Malonyl-[acyl-carrier protein] => 3-Oxohexanoyl-[acyl-carrier protein] + Acyl carrier protein + CO2 | cytosol | 2.3.1.86 | fabF or EUBELI_RS08290 | -
3-oxoacyl-[acyl-carrier-protein] reductase (n-C6:0) | 3-Oxohexanoyl-[acyl-carrier protein] + H+ + Nicotinamide adenine dinucleotide phosphate - reduced <=> (R)-3-Hydroxyhexanoyl-[acyl-carrier protein] + Nicotinamide adenine dinucleotide phosphate | cytosol | 2.3.1.86 | EUBELI_RS03385 or fabG | -
3-hydroxyacyl-[acyl-carrier-protein] dehydratase (n-C6:0) | (R)-3-Hydroxyhexanoyl-[acyl-carrier protein] => H2O + Trans-Hex-2-enoyl-[acyl-carrier protein] | cytosol | 4.2.1.59 | fabZ or fabZ | -
Enoyl-[acyl-carrier-protein] reductase (NADH) (n-C6:0) | H+ + Nicotinamide adenine dinucleotide - reduced + Trans-Hex-2-enoyl-[acyl-carrier protein] => Hexanoyl-ACP (n-C6:0ACP) + Nicotinamide adenine dinucleotide | cytosol | 2.3.1.- | EUBELI_RS08285 | -
3-oxoacyl-[acyl-carrier-protein] synthase (n-C8:0) | H+ + Hexanoyl-ACP (n-C6:0ACP) + Malonyl-[acyl-carrier protein] => 3-Oxooctanoyl-[acyl-carrier protein] + Acyl carrier protein + CO2 | cytosol | 2.3.1.86 | fabF or EUBELI_RS08290 | -
3-oxoacyl-[acyl-carrier-protein] reductase (n-C8:0) | 3-Oxooctanoyl-[acyl-carrier protein] + H+ + Nicotinamide adenine dinucleotide phosphate - reduced <=> (R)-3-Hydroxyoctanoyl-[acyl-carrier protein] + Nicotinamide adenine dinucleotide phosphate | cytosol | 2.3.1.86 | EUBELI_RS03385 or fabG | -
3-hydroxyacyl-[acyl-carrier-protein] dehydratase (n-C8:0) | (R)-3-Hydroxyoctanoyl-[acyl-carrier protein] => H2O + Trans-Oct-2-enoyl-[acyl-carrier protein] | cytosol | 4.2.1.59 | fabZ or fabZ | -
Enoyl-[acyl-carrier-protein] reductase (NADH) (n-C8:0) | H+ + Nicotinamide adenine dinucleotide - reduced + Trans-Oct-2-enoyl-[acyl-carrier protein] => Nicotinamide adenine dinucleotide + Octanoyl-ACP (n-C8:0ACP) | cytosol | 2.3.1.- | EUBELI_RS08285 | -
3-oxoacyl-[acyl-carrier-protein] synthase (n-C10:0) | H+ + Malonyl-[acyl-carrier protein] + Octanoyl-ACP (n-C8:0ACP) => 3-Oxodecanoyl-[acyl-carrier protein] + Acyl carrier protein + CO2 | cytosol | 2.3.1.86 | fabF or EUBELI_RS08290 | -
3-oxoacyl-[acyl-carrier-protein] reductase (n-C10:0) | 3-Oxodecanoyl-[acyl-carrier protein] + H+ + Nicotinamide adenine dinucleotide phosphate - reduced <=> (R)-3-Hydroxydecanoyl-[acyl-carrier protein] + Nicotinamide adenine dinucleotide phosphate | cytosol | 2.3.1.86 | EUBELI_RS03385 or fabG | -
3-hydroxyacyl-[acyl-carrier-protein] dehydratase (n-C10:0) | (R)-3-Hydroxydecanoyl-[acyl-carrier protein] => H2O + Trans-Dec-2-enoyl-[acyl-carrier protein] | cytosol | 4.2.1.59 | fabZ or fabZ | -
Enoyl-[acyl-carrier-protein] reductase (NADH) (n-C10:0) | H+ + Nicotinamide adenine dinucleotide - reduced + Trans-Dec-2-enoyl-[acyl-carrier protein] => Decanoyl-ACP (n-C10:0ACP) + Nicotinamide adenine dinucleotide | cytosol | 2.3.1.- | EUBELI_RS08285 | -
3-oxoacyl-[acyl-carrier-protein] synthase (n-C12:0) | Decanoyl-ACP (n-C10:0ACP) + H+ + Malonyl-[acyl-carrier protein] => 3-Oxododecanoyl-[acyl-carrier protein] + Acyl carrier protein + CO2 | cytosol | 2.3.1.86 | fabF or EUBELI_RS08290 | -
3-oxoacyl-[acyl-carrier-protein] reductase (n-C12:0) | 3-Oxododecanoyl-[acyl-carrier protein] + H+ + Nicotinamide adenine dinucleotide phosphate - reduced <=> (R)-3-Hydroxydodecanoyl-[acyl-carrier protein] + Nicotinamide adenine dinucleotide phosphate | cytosol | 2.3.1.86 | EUBELI_RS03385 or fabG | -
3-hydroxyacyl-[acyl-carrier-protein] dehydratase (n-C12:0) | (R)-3-Hydroxydodecanoyl-[acyl-carrier protein] => H2O + Trans-Dodec-2-enoyl-[acyl-carrier protein] | cytosol | 4.2.1.59 | fabZ or fabZ | -
Enoyl-[acyl-carrier-protein] reductase (NADH) (n-C12:0) | H+ + Nicotinamide adenine dinucleotide - reduced + Trans-Dodec-2-enoyl-[acyl-carrier protein] => Dodecanoyl-ACP (n-C12:0ACP) + Nicotinamide adenine dinucleotide | cytosol | 2.3.1.- | EUBELI_RS08285 | -
3-oxoacyl-[acyl-carrier-protein] synthase (n-C14:0) | Dodecanoyl-ACP (n-C12:0ACP) + H+ + Malonyl-[acyl-carrier protein] => 3-Oxotetradecanoyl-[acyl-carrier protein] + Acyl carrier protein + CO2 | cytosol | 2.3.1.86 | fabF or EUBELI_RS08290 | -
3-oxoacyl-[acyl-carrier-protein] reductase (n-C14:0) | 3-Oxotetradecanoyl-[acyl-carrier protein] + H+ + Nicotinamide adenine dinucleotide phosphate - reduced <=> (R)-3-Hydroxytetradecanoyl-[acyl-carrier protein] + Nicotinamide adenine dinucleotide phosphate | cytosol | 2.3.1.86 | EUBELI_RS03385 or fabG | -
3-hydroxyacyl-[acyl-carrier-protein] dehydratase (n-C14:0) | (R)-3-Hydroxytetradecanoyl-[acyl-carrier protein] => H2O + Trans-Tetradec-2-enoyl-[acyl-carrier protein] | cytosol | 4.2.1.59 | fabZ or fabZ | -
Enoyl-[acyl-carrier-protein] reductase (NADH) (n-C14:0) | H+ + Nicotinamide adenine dinucleotide - reduced + Trans-Tetradec-2-enoyl-[acyl-carrier protein] => Myristoyl-ACP (n-C14:0ACP) + Nicotinamide adenine dinucleotide | cytosol | 2.3.1.- | EUBELI_RS08285 | -
3-oxoacyl-[acyl-carrier-protein] synthase (n-C16:0) | H+ + Malonyl-[acyl-carrier protein] + Myristoyl-ACP (n-C14:0ACP) => 3-Oxohexadecanoyl-[acyl-carrier protein] + Acyl carrier protein + CO2 | cytosol | 2.3.1.86 | fabF or EUBELI_RS08290 | -
3-oxoacyl-[acyl-carrier-protein] reductase (n-C16:0) | 3-Oxohexadecanoyl-[acyl-carrier protein] + H+ + Nicotinamide adenine dinucleotide phosphate - reduced <=> R-3-hydroxypalmitoyl-[acyl-carrier protein] + Nicotinamide adenine dinucleotide phosphate | cytosol | 2.3.1.86 | EUBELI_RS03385 or fabG | -
3-hydroxyacyl-[acyl-carrier-protein] dehydratase (n-C16:0) | R-3-hydroxypalmitoyl-[acyl-carrier protein] => H2O + Trans-Hexadec-2-enoyl-[acyl-carrier protein] | cytosol | 4.2.1.59 | fabZ or fabZ | -
Enoyl-[acyl-carrier-protein] reductase (NADH) (n-C16:0) | H+ + Nicotinamide adenine dinucleotide - reduced + Trans-Hexadec-2-enoyl-[acyl-carrier protein] => Nicotinamide adenine dinucleotide + Palmitoyl-ACP (n-C16:0ACP) | cytosol | 1.3.1.9 | EUBELI_RS08285 | -
3-oxoacyl-[acyl-carrier-protein] synthase (n-C18:0) | H+ + Malonyl-[acyl-carrier protein] + Palmitoyl-ACP (n-C16:0ACP) => 3-Oxooctadecanoyl-[acyl-carrier protein] + Acyl carrier protein + CO2 | cytosol | 2.3.1.41 | fabF or EUBELI_RS08290 | -
3-oxoacyl-[acyl-carrier-protein] reductase (n-C18:0) | 3-Oxooctadecanoyl-[acyl-carrier protein] + H+ + Nicotinamide adenine dinucleotide phosphate - reduced <=> (R)-3-Hydroxyoctadecanoyl-[acyl-carrier protein] + Nicotinamide adenine dinucleotide phosphate | cytosol | 1.1.1.100 | EUBELI_RS03385 or fabG | -
3-hydroxyacyl-[acyl-carrier-protein] dehydratase (n-C18:0) | (R)-3-Hydroxyoctadecanoyl-[acyl-carrier protein] => H2O + Trans-octadec-2-enoyl-[acyl-carrier protein] | cytosol | 4.2.1.61 | fabZ or fabZ | -
Enoyl-[acyl-carrier-protein] reductase (NADH) (n-C18:0) | H+ + Nicotinamide adenine dinucleotide - reduced + Trans-octadec-2-enoyl-[acyl-carrier protein] => Nicotinamide adenine dinucleotide + Octadecanoyl-ACP (n-C18:0ACP) | cytosol | 1.3.1.9 | EUBELI_RS08285 | -
Acyl-[acyl-carrier-protein] synthetase (n-C14:0) | Acyl carrier protein + ATP + Tetradecanoate (n-C14:0) => AMP + Myristoyl-ACP (n-C14:0ACP) + Diphosphate | cytosol | 6.2.1.20 | acpP and EUBELI_RS13805 | -
Acyl-[acyl-carrier-protein] synthetase  (n-C14:1) | Acyl carrier protein + ATP + Tetradecenoate (n-C14:1) => AMP + Diphosphate + Cis-tetradec-7-enoyl-[acyl-carrier protein] (n-C14:1) | cytosol | 6.2.1.20 | acpP and EUBELI_RS13805 | -
3-oxoacyl-[acyl-carrier-protein] synthase (n-C16:1) | H+ + Malonyl-[acyl-carrier protein] + Cis-tetradec-7-enoyl-[acyl-carrier protein] (n-C14:1) => 3-oxo-cis-palm-9-eoyl-[acyl-carrier protein] + Acyl carrier protein + CO2 | cytosol | 2.3.1.41 | fabF or EUBELI_RS08290 | -
3-oxoacyl-[acyl-carrier-protein] reductase (n-C16:1) | 3-oxo-cis-palm-9-eoyl-[acyl-carrier protein] + H+ + Nicotinamide adenine dinucleotide phosphate - reduced => (R)-3-hydroxy-cis-palm-9-eoyl-[acyl-carrier protein] + Nicotinamide adenine dinucleotide phosphate | cytosol | 1.1.1.100 | EUBELI_RS03385 or fabG | -
3-hydroxyacyl-[acyl-carrier-protein] dehydratase (n-C16:1) | (R)-3-hydroxy-cis-palm-9-eoyl-[acyl-carrier protein] => H2O + Trans-3-cis-9-palmitoleoyl-[acyl-carrier protein] | cytosol | 4.2.1.61 | fabZ or fabZ | -
Enoyl-[acyl-carrier-protein] reductase (NADH) (n-C16:1) | H+ + Nicotinamide adenine dinucleotide - reduced + Trans-3-cis-9-palmitoleoyl-[acyl-carrier protein] => Cis-hexadec-9-enoyl-[acyl-carrier protein] (n-C16:1) + Nicotinamide adenine dinucleotide | cytosol | 1.3.1.9 | EUBELI_RS08285 | -
3-oxoacyl-[acyl-carrier-protein] synthase (n-C18:1) | H+ + Cis-hexadec-9-enoyl-[acyl-carrier protein] (n-C16:1) + Malonyl-[acyl-carrier protein] => 3-oxo-cis-vacc-11-enoyl-[acyl-carrier protein] + Acyl carrier protein + CO2 | cytosol | 2.3.1.179 | fabF or EUBELI_RS08290 | -
3-oxoacyl-[acyl-carrier-protein] reductase (n-C18:1) | 3-oxo-cis-vacc-11-enoyl-[acyl-carrier protein] + H+ + Nicotinamide adenine dinucleotide phosphate - reduced => (R)-3-hydroxy-cis-vacc-11-enoyl-[acyl-carrier protein] + Nicotinamide adenine dinucleotide phosphate | cytosol | 1.1.1.100 | EUBELI_RS03385 or fabG | -
3-hydroxyacyl-[acyl-carrier-protein] dehydratase (n-C18:1) | (R)-3-hydroxy-cis-vacc-11-enoyl-[acyl-carrier protein] => H2O + Trans-3-cis-11-vacceoyl-[acyl-carrier protein] | cytosol | 4.2.1.61 | fabZ or fabZ | -
Enoyl-[acyl-carrier-protein] reductase (NADH) (n-C18:1) | H+ + Nicotinamide adenine dinucleotide - reduced + Trans-3-cis-11-vacceoyl-[acyl-carrier protein] => Nicotinamide adenine dinucleotide + Cis-octadec-11-enoyl-[acyl-carrier protein] (n-C18:1) | cytosol | 1.3.1.9 | EUBELI_RS08285 | -
Acyl-[acyl-carrier-protein] synthetase  (n-C16:0) | Acyl carrier protein + ATP + Hexadecanoate (n-C16:0) => AMP + Palmitoyl-ACP (n-C16:0ACP) + Diphosphate | cytosol | 6.2.1.20 | acpP and EUBELI_RS13805 | -
Acyl-[acyl-carrier-protein] synthetase  (n-C16:1) | Acyl carrier protein + ATP + Hexadecenoate (n-C16:1) => AMP + Cis-hexadec-9-enoyl-[acyl-carrier protein] (n-C16:1) + Diphosphate | cytosol | - | acpP and EUBELI_RS13805 | -
Acyl-[acyl-carrier-protein] synthetase  (n-C18:1) | Acyl carrier protein + ATP + Octadecenoate (n-C18:1) => AMP + Cis-octadec-11-enoyl-[acyl-carrier protein] (n-C18:1) + Diphosphate | cytosol | - | acpP and EUBELI_RS13805 | -
Acyl-[acyl-carrier-protein] synthetase  (n-C18:0) | Acyl carrier protein + ATP + Octadecanoate (n-C18:0) => AMP + Octadecanoyl-ACP (n-C18:0ACP) + Diphosphate | cytosol | 6.2.1.20 | acpP and EUBELI_RS13805 | -
Acyl-[acyl-carrier-protein] synthetase  (n-C12:0) | Acyl carrier protein + ATP + Dodecanoate (n-C12:0) => AMP + Dodecanoyl-ACP (n-C12:0ACP) + Diphosphate | cytosol | 6.2.1. | acpP and EUBELI_RS13805 | -
Acyl-[acyl-carrier-protein] synthetase  (n-C10:0) | Acyl carrier protein + ATP + Decanoate (n-C10:0) => AMP + Decanoyl-ACP (n-C10:0ACP) + Diphosphate | cytosol | 6.2.1.20 | acpP and EUBELI_RS13805 | -
Acyl-[acyl-carrier-protein] synthetase  (n-C8:0) | Acyl carrier protein + ATP + Octanoate (n-C8:0) => AMP + Octanoyl-ACP (n-C8:0ACP) + Diphosphate | cytosol | 6.2.1. | acpP and EUBELI_RS13805 | -
Trans-2-decenoyl-ACP isomerase | Trans-Dec-2-enoyl-[acyl-carrier protein] <=> Cis-dec-3-enoyl-[acyl-carrier protein] (n-C10:1) | cytosol | - | fabZ | -
3-oxoacyl-[acyl-carrier-protein] synthase (n-C12:1) | Cis-dec-3-enoyl-[acyl-carrier protein] (n-C10:1) + H+ + Malonyl-[acyl-carrier protein] => 3-oxo-cis-dodec-5-enoyl-[acyl-carrier protein] + Acyl carrier protein + CO2 | cytosol | 2.3.1.41 | fabF or EUBELI_RS08290 | -
3-oxoacyl-[acyl-carrier-protein] reductase (n-C12:1) | 3-oxo-cis-dodec-5-enoyl-[acyl-carrier protein] + H+ + Nicotinamide adenine dinucleotide phosphate - reduced => (R)-3-hydroxy-cis-dodec-5-enoyl-[acyl-carrier protein] + Nicotinamide adenine dinucleotide phosphate | cytosol | 1.1.1.100 | EUBELI_RS03385 or fabG | -
3-hydroxyacyl-[acyl-carrier-protein] dehydratase (n-C12:1) | (R)-3-hydroxy-cis-dodec-5-enoyl-[acyl-carrier protein] => H2O + Trans-3-cis-5-dodecenoyl-[acyl-carrier protein] | cytosol | 4.2.1.61 | fabZ or fabZ | -
Enoyl-[acyl-carrier-protein] reductase (NADH) (n-C12:1) | H+ + Nicotinamide adenine dinucleotide - reduced + Trans-3-cis-5-dodecenoyl-[acyl-carrier protein] => Cis-dodec-5-enoyl-[acyl-carrier protein] (n-C12:1) + Nicotinamide adenine dinucleotide | cytosol | 1.3.1.9 | EUBELI_RS08285 | -
3-oxoacyl-[acyl-carrier-protein] synthase (n-C14:1) | Cis-dodec-5-enoyl-[acyl-carrier protein] (n-C12:1) + H+ + Malonyl-[acyl-carrier protein] => 3-oxo-cis-myristol-7-eoyl-[acyl-carrier protein] + Acyl carrier protein + CO2 | cytosol | 2.3.1.41 | fabF or EUBELI_RS08290 | -
3-oxoacyl-[acyl-carrier-protein] reductase (n-C14:1) | 3-oxo-cis-myristol-7-eoyl-[acyl-carrier protein] + H+ + Nicotinamide adenine dinucleotide phosphate - reduced => (R)-3-hydroxy-cis-myristol-7-eoyl-[acyl-carrier protein] + Nicotinamide adenine dinucleotide phosphate | cytosol | 1.1.1.100 | EUBELI_RS03385 or fabG | -
3-hydroxyacyl-[acyl-carrier-protein] dehydratase (n-C14:1) | (R)-3-hydroxy-cis-myristol-7-eoyl-[acyl-carrier protein] => H2O + Trans-3-cis-7-myristoleoyl-[acyl-carrier protein] | cytosol | 4.2.1.61 | fabZ or fabZ | -
Enoyl-[acyl-carrier-protein] reductase (NADH) (n-C14:1) | H+ + Nicotinamide adenine dinucleotide - reduced + Trans-3-cis-7-myristoleoyl-[acyl-carrier protein] => Nicotinamide adenine dinucleotide + Cis-tetradec-7-enoyl-[acyl-carrier protein] (n-C14:1) | cytosol | 1.3.1.9 | EUBELI_RS08285 | -
D-alanine-D-alanine ligase (reversible) | 2 D-Alanine + ATP <=> ADP + D-Alanyl-D-alanine + H+ + Phosphate | cytosol | 6.3.2.4 | EUBELI_RS02910 | -
UDP-N-acetylmuramoyl-L-alanyl-D-glutamyl-meso-2,6-diaminopimeloyl-D-alanyl-D-alanine synthetase | D-Alanyl-D-alanine + ATP + UDP-N-acetylmuramoyl-L-alanyl-D-gamma-glutamyl-meso-2,6-diaminopimelate => ADP + H+ + Phosphate + UDP-N-acetylmuramoyl-L-alanyl-D-glutamyl-meso-2,6-diaminopimeloyl-D-alanyl-D-alanine | cytosol | 6.3.2.10 | EUBELI_RS02920 | -
Phospho-N-acetylmuramoyl-pentapeptide-transferase (meso-2,6-diaminopimelate) | Undecaprenyl phosphate + UDP-N-acetylmuramoyl-L-alanyl-D-glutamyl-meso-2,6-diaminopimeloyl-D-alanyl-D-alanine => Undecaprenyl-diphospho-N-acetylmuramoyl-L-alanyl-D-glutamyl-meso-2,6-diaminopimeloyl-D-alanyl-D-alanine + UMP | cytosol | 2.7.8.13 | EUBELI_RS09840 | -
UDP-N-acetylglucosamine-N-acetylmuramyl-(pentapeptide)pyrophosphoryl-undecaprenol N-acetylglucosamine transferase | UDP-N-acetyl-D-glucosamine + Undecaprenyl-diphospho-N-acetylmuramoyl-L-alanyl-D-glutamyl-meso-2,6-diaminopimeloyl-D-alanyl-D-alanine => H+ + Undecaprenyl-diphospho-N-acetylmuramoyl-(N-acetylglucosamine)-L-ala-D-glu-meso-2,6-diaminopimeloyl-D-ala-D-ala + UDP | cytosol | 2.4.1.227 | EUBELI_RS00265 | -
Fatty-acid-CoA ligase (decanoate transport via vectoral Co-A coupling) | ATP [cytosol] + Coenzyme A [cytosol] + Decanoate (n-C10:0) [periplasm] + H+ [periplasm] => AMP [cytosol] + Decanoyl-CoA (n-C10:0CoA) [cytosol] + H+ [cytosol] + Diphosphate [cytosol] | several | - | WP_012740603.1 or EUBELI_RS09175 | -
Fatty-acid-CoA thioesterase (decanoate) | Decanoyl-CoA (n-C10:0CoA) + H2O => Coenzyme A + Decanoate (n-C10:0) + H+ | cytosol | 3.1.2.2 | - | -
Fatty-acid-CoA ligase (dodecanoate transport via vectoral Co-A coupling) | ATP [cytosol] + Coenzyme A [cytosol] + Dodecanoate (n-C12:0) [periplasm] + H+ [periplasm] => AMP [cytosol] + Dodecanoyl-CoA (n-C12:0CoA) [cytosol] + H+ [cytosol] + Diphosphate [cytosol] | several | - | WP_012740603.1 or EUBELI_RS09175 | -
Fatty-acid-CoA thioesterase (dodecanoate) | Dodecanoyl-CoA (n-C12:0CoA) + H2O => Coenzyme A + Dodecanoate (n-C12:0) + H+ | cytosol | 3.1.2.2 | - | -
Fatty-acid-CoA ligase (tetradecanoate transport via vectoral Co-A coupling) | ATP [cytosol] + Coenzyme A [cytosol] + H+ [periplasm] + Tetradecanoate (n-C14:0) [periplasm] => AMP [cytosol] + H+ [cytosol] + Diphosphate [cytosol] + Tetradecanoyl-CoA (n-C14:0CoA) [cytosol] | several | - | WP_012740603.1 or EUBELI_RS09175 | -
Fatty-acid-CoA thioesterase (tetradecanoate) | H2O + Tetradecanoyl-CoA (n-C14:0CoA) => Coenzyme A + H+ + Tetradecanoate (n-C14:0) | cytosol | 3.1.2.2 | - | -
Fatty-acid-CoA ligase (tetradecenoate transport via vectoral Co-A coupling) | ATP [cytosol] + Coenzyme A [cytosol] + H+ [periplasm] + Tetradecenoate (n-C14:1) [periplasm] => AMP [cytosol] + H+ [cytosol] + Diphosphate [cytosol] + Tetradecenoyl-CoA (n-C14:1CoA) [cytosol] | several | - | WP_012740603.1 or EUBELI_RS09175 | -
Fatty-acid-CoA thioesterase (tetradecenoate) | H2O + Tetradecenoyl-CoA (n-C14:1CoA) => Coenzyme A + H+ + Tetradecenoate (n-C14:1) | cytosol | - | - | -
Fatty-acid-CoA ligase (hexadecanoate transport via vectoral Co-A coupling) | ATP [cytosol] + Coenzyme A [cytosol] + H+ [periplasm] + Hexadecanoate (n-C16:0) [periplasm] => AMP [cytosol] + H+ [cytosol] + Palmitoyl-CoA (n-C16:0CoA) [cytosol] + Diphosphate [cytosol] | several | - | WP_012740603.1 or EUBELI_RS09175 | -
Fatty-acid-CoA thioesterase (hexadecanoate) | H2O + Palmitoyl-CoA (n-C16:0CoA) => Coenzyme A + H+ + Hexadecanoate (n-C16:0) | cytosol | 3.1.2.22 | - | -
Fatty-acid-CoA ligase (hexadecenoate transport via vectoral Co-A coupling) | ATP [cytosol] + Coenzyme A [cytosol] + H+ [periplasm] + Hexadecenoate (n-C16:1) [periplasm] => AMP [cytosol] + H+ [cytosol] + Hexadecenoyl-CoA (n-C16:1CoA) [cytosol] + Diphosphate [cytosol] | several | - | WP_012740603.1 or EUBELI_RS09175 | -
Fatty-acid-CoA thioesterase (hexadecenoate) | H2O + Hexadecenoyl-CoA (n-C16:1CoA) => Coenzyme A + H+ + Hexadecenoate (n-C16:1) | cytosol | - | - | -
Fatty-acid-CoA ligase (octadecanoate transport via vectoral Co-A coupling) | ATP [cytosol] + Coenzyme A [cytosol] + H+ [periplasm] + Octadecanoate (n-C18:0) [periplasm] => AMP [cytosol] + H+ [cytosol] + Diphosphate [cytosol] + Stearoyl-CoA (n-C18:0CoA) [cytosol] | several | - | WP_012740603.1 or EUBELI_RS09175 | -
Fatty-acid-CoA thioesterase (octadecanoate) | H2O + Stearoyl-CoA (n-C18:0CoA) => Coenzyme A + H+ + Octadecanoate (n-C18:0) | cytosol | 3.1.2.2 | - | -
Fatty-acid-CoA ligase (octadecenoate transport via vectoral Co-A coupling) | ATP [cytosol] + Coenzyme A [cytosol] + H+ [periplasm] + Octadecenoate (n-C18:1) [periplasm] => AMP [cytosol] + H+ [cytosol] + Octadecenoyl-CoA (n-C18:1CoA) [cytosol] + Diphosphate [cytosol] | several | - | WP_012740603.1 or EUBELI_RS09175 | -
Fatty-acid-CoA thioesterase (octadecenoate) | H2O + Octadecenoyl-CoA (n-C18:1CoA) => Coenzyme A + H+ + Octadecenoate (n-C18:1) | cytosol | - | - | -
Fatty-acid-CoA ligase (hexanoate transport via vectoral Co-A coupling) | ATP [cytosol] + Coenzyme A [cytosol] + H+ [periplasm] + Hexanoate (n-C6:0) [periplasm] => AMP [cytosol] + H+ [cytosol] + Hexanoyl-CoA (n-C6:0CoA) [cytosol] + Diphosphate [cytosol] | several | - | WP_012740603.1 or EUBELI_RS09175 | -
Fatty-acid-CoA thioesterase (hexanoate) | H2O + Hexanoyl-CoA (n-C6:0CoA) => Coenzyme A + H+ + Hexanoate (n-C6:0) | cytosol | - | - | -
Fatty-acid-CoA ligase (octanoate transport via vectoral Co-A coupling) | ATP [cytosol] + Coenzyme A [cytosol] + H+ [periplasm] + Octanoate (n-C8:0) [periplasm] => AMP [cytosol] + H+ [cytosol] + Octanoyl-CoA (n-C8:0CoA) [cytosol] + Diphosphate [cytosol] | several | - | WP_012740603.1 or EUBELI_RS09175 | -
Fatty-acid-CoA thioesterase (octanoate) | H2O + Octanoyl-CoA (n-C8:0CoA) => Coenzyme A + H+ + Octanoate (n-C8:0) | cytosol | - | - | -
Glucosamine-1-phosphate N-acetyltransferase | Acetyl-CoA + D-Glucosamine 1-phosphate => N-Acetyl-D-glucosamine 1-phosphate + Coenzyme A + H+ | cytosol | 2.3.1.157 | EUBELI_RS06025 or EUBELI_RS12600 | -
UDP-N-acetylglucosamine diphosphorylase | N-Acetyl-D-glucosamine 1-phosphate + H+ + UTP => Diphosphate + UDP-N-acetyl-D-glucosamine | cytosol | 2.7.7.23 | EUBELI_RS06025 or EUBELI_RS12320 or EUBELI_RS12600 | -
UDP-N-acetylglucosamine 1-carboxyvinyltransferase | Phosphoenolpyruvate + UDP-N-acetyl-D-glucosamine => Phosphate + UDP-N-acetyl-3-O-(1-carboxyvinyl)-D-glucosamine | cytosol | 2.5.1.7 | EUBELI_RS00350 | -
UDP-N-acetylenolpyruvoylglucosamine reductase | H+ + Nicotinamide adenine dinucleotide phosphate - reduced + UDP-N-acetyl-3-O-(1-carboxyvinyl)-D-glucosamine => Nicotinamide adenine dinucleotide phosphate + UDP-N-acetylmuramate | cytosol | 1.3.1.98 | murB | -
UDP-N-acetylmuramoyl-L-alanine synthetase | L-Alanine + ATP + UDP-N-acetylmuramate => ADP + H+ + Phosphate + UDP-N-acetylmuramoyl-L-alanine | cytosol | 6.3.2.8 | murC | -
UDP-N-acetylmuramoyl-L-alanyl-D-glutamate synthetase | ATP + D-Glutamate + UDP-N-acetylmuramoyl-L-alanine => ADP + H+ + Phosphate + UDP-N-acetylmuramoyl-L-alanyl-D-glutamate | cytosol | 6.3.2.9 | murD | -
UDP-N-acetylmuramoyl-L-alanyl-D-glutamyl-meso-2,6-diaminopimelate synthetase | Meso-2,6-Diaminoheptanedioate + ATP + UDP-N-acetylmuramoyl-L-alanyl-D-glutamate => ADP + H+ + Phosphate + UDP-N-acetylmuramoyl-L-alanyl-D-gamma-glutamyl-meso-2,6-diaminopimelate | cytosol | 6.3.2.13 | EUBELI_RS03415 | -
Alpha-D-glucose cytidylyltransferase | CTP + D-Glucose 1-phosphate + H+ <=> Diphosphate + CDP-glucose | cytosol | 2.7.7.33 | EUBELI_RS00535 | -
CDP glucose 4 6 dehydratase | CDP-glucose => H2O + CDP-4-dehydro-6-deoxy-D-glucose | cytosol | 4.2.1.45 | - | -
CDP 4 dehydro 6 deoxyglucose reductase | H+ + Nicotinamide adenine dinucleotide - reduced + CDP-4-dehydro-6-deoxy-D-glucose => H2O + Nicotinamide adenine dinucleotide + CDP-4-dehydro-3-6-dideoxy-D-glucose | cytosol | - | - | -
CDP abequose synthase | H+ + Nicotinamide adenine dinucleotide - reduced + CDP-4-dehydro-3-6-dideoxy-D-glucose => Nicotinamide adenine dinucleotide + CDP-abequose | cytosol | - | - | -
Glucose-1-phosphate thymidylyltransferase | DTTP + D-Glucose 1-phosphate + H+ => DTDPglucose + Diphosphate | cytosol | 2.7.7.24 | rfbA or EUBELI_RS00465 | -
DTDPglucose 4,6-dehydratase | DTDPglucose => DTDP-4-dehydro-6-deoxy-D-glucose + H2O | cytosol | 4.2.1.46 | rfbB or EUBELI_RS00470 | -
DTDP-4-dehydrorhamnose 3,5-epimerase | DTDP-4-dehydro-6-deoxy-D-glucose => DTDP-4-dehydro-6-deoxy-L-mannose | cytosol | 5.1.3.13 | rfbC | -
DTDP-4-dehydrorhamnose reductase | DTDP-4-dehydro-6-deoxy-L-mannose + H+ + Nicotinamide adenine dinucleotide phosphate - reduced => DTDP-L-rhamnose + Nicotinamide adenine dinucleotide phosphate | cytosol | 1.1.1.133 | rfbD | -
UTP-glucose-1-phosphate uridylyltransferase (irreversible) | D-Glucose 1-phosphate + H+ + UTP => Diphosphate + UDPglucose | cytosol | 2.7.7.9 | EUBELI_RS00535 or EUBELI_RS12600 | -
UDPglucose 6-dehydrogenase | H2O + 2 Nicotinamide adenine dinucleotide + UDPglucose => 3 H+ + 2 Nicotinamide adenine dinucleotide - reduced + UDP-D-glucuronate | cytosol | 1.1.1.22 | - | -
Glutamine-fructose-6-phosphate transaminase | D-Fructose 6-phosphate + L-Glutamine => D-Glucosamine 6-phosphate + L-Glutamate | cytosol | 2.6.1.16 | glmS | -
Phosphoglucosamine mutase | D-Glucosamine 1-phosphate <=> D-Glucosamine 6-phosphate | cytosol | 5.4.2.10 | glmM | -
Glutamate racemase | D-Glutamate <=> L-Glutamate | cytosol | 5.1.1.3 | murI | -
Murein D,D-carboxypeptidase (murein5p3p) (periplasm) | H2O + Two linked disacharide pentapeptide and tripeptide murein units (uncrosslinked, middle of chain) => D-Alanine + Two linked disacharide tetrapeptide and tripeptide murein units (uncrosslinked, middle of chain) | extracellular space | 3.4.16.4 | EUBELI_RS13635 or EUBELI_RS09815 | -
Murein polymerizing transglycosylase | 2 Undecaprenyl-diphospho-N-acetylmuramoyl-(N-acetylglucosamine)-L-ala-D-glu-meso-2,6-diaminopimeloyl-D-ala-D-ala => 2 H+ + Two linked disacharide pentapeptide murein units (uncrosslinked, middle of chain) + 2 Undecaprenyl diphosphate | extracellular space | - | EUBELI_RS09245 | -
Murein crosslinking transpeptidase 1A:(A2pm->D-ala) (periplasm) | Two linked disacharide pentapeptide murein units (uncrosslinked, middle of chain) => D-Alanine + Two disacharide linked murein units, pentapeptide crosslinked tetrapeptide (A2pm->D-ala) (middle of chain) | extracellular space | - | EUBELI_RS09245 | -
Murein D,D-carboxypeptidase (murein5px4p) (periplasm) | H2O + Two disacharide linked murein units, pentapeptide crosslinked tetrapeptide (A2pm->D-ala) (middle of chain) => D-Alanine + Two disacharide linked murein units, tetrapeptide corsslinked tetrapeptide (A2pm->D-ala) (middle of chain) | extracellular space | 3.4.16.4 | EUBELI_RS13635 or EUBELI_RS09815 | -
Murein crosslinking transpeptidase 1B:(A2pm->A2pm) (periplasm) | Two linked disacharide pentapeptide murein units (uncrosslinked, middle of chain) => D-Alanyl-D-alanine + Two disacharide linked murein units, pentapeptide corsslinked tripeptide (A2pm->A2pm) (middle of chain) | extracellular space | - | EUBELI_RS09245 | -
Murein D,D-carboxypeptidase (murein5p5p) (periplasm) | H2O + Two linked disacharide pentapeptide murein units (uncrosslinked, middle of chain) => D-Alanine + Two linked disacharide pentapeptide and tetrapeptide murein units (uncrosslinked, middle of chain) | extracellular space | 3.4.16.4 | EUBELI_RS13635 or EUBELI_RS09815 | -
Murein D,D-carboxypeptidase (murein5p4p) (periplasm) | H2O + Two linked disacharide pentapeptide and tetrapeptide murein units (uncrosslinked, middle of chain) => D-Alanine + Two linked disacharide tetrapeptide murein units (uncrosslinked, middle of chain) | extracellular space | 3.4.16.4 | EUBELI_RS13635 or EUBELI_RS09815 | -
Murein polymerizing transglycosylase 2 (three linked units) | Two linked disacharide pentapeptide murein units (uncrosslinked, middle of chain) + Undecaprenyl-diphospho-N-acetylmuramoyl-(N-acetylglucosamine)-L-ala-D-glu-meso-2,6-diaminopimeloyl-D-ala-D-ala => H+ + Three linked disacharide pentapeptide murein units (uncrosslinked, middle of chain) + Undecaprenyl diphosphate | extracellular space | - | EUBELI_RS09245 | -
Murein crosslinking transpeptidase 1A:(A2pm->D-ala) (periplasm) | Three linked disacharide pentapeptide murein units (uncrosslinked, middle of chain) => 2 D-Alanine + Three disacharide linked murein units (pentapeptide crosslinked tetrapeptide (A2pm->D-ala) tetrapeptide corsslinked tetrapeptide (A2pm->D-ala)) (middle of chain) | extracellular space | - | EUBELI_RS09245 | -
Murein D,D-carboxypeptidase (murein5px4px4p) (periplasm) | H2O + Three disacharide linked murein units (pentapeptide crosslinked tetrapeptide (A2pm->D-ala) tetrapeptide corsslinked tetrapeptide (A2pm->D-ala)) (middle of chain) => D-Alanine + Three disacharide linked murein units (tetrapeptide crosslinked tetrapeptide (A2pm->D-ala) & tetrapeptide corsslinked tetrapeptide (A2pm->D-ala)) (middle of chain) | extracellular space | 3.4.16.4 | EUBELI_RS13635 or EUBELI_RS09815 | -
Undecaprenyl-diphosphatase (periplasm) | H2O + Undecaprenyl diphosphate => H+ + Phosphate + Undecaprenyl phosphate | extracellular space | - | EUBELI_RS02340 | -
O-antigen Acetyl-Transferase | Acetyl-CoA + Undecaprenyl diphosphate galactose-rhamnose-mannose-abequose => Coenzyme A + Undecaprenyl diphosphate galactose-rhamnose-mannose-abequose-acetyl | cytosol | - | - | -
Undecaprenyl-diphosphatase | H2O + Undecaprenyl diphosphate => H+ + Phosphate + Undecaprenyl phosphate | cytosol | - | EUBELI_RS02340 or WP_012738863.1 | -
GDP-mannose phyrophosphatase | GDP-D-mannose + H2O => GMP + 2 H+ + D-Mannose 1-phosphate | cytosol | 3.6.1.21 | - | -
Mannose-1-phosphate guanylyltransferase (GDP) | GDP + H+ + D-Mannose 1-phosphate => GDP-D-mannose + Phosphate | cytosol | 2.7.7.22 | EUBELI_RS13840 or EUBELI_RS00485 | -

Genes: fabZ, EUBELI_RS03385, fabG, fabF, EUBELI_RS08290, acpP, EUBELI_RS13805, EUBELI_RS02910, EUBELI_RS08285, WP_012740603.1, EUBELI_RS09175, EUBELI_RS06025, EUBELI_RS12600, EUBELI_RS00535, rfbA, EUBELI_RS00465, glmS, murI, EUBELI_RS13840, EUBELI_RS00485, EUBELI_RS09245, EUBELI_RS13635, EUBELI_RS09815, EUBELI_RS09840, glmM, rfbC, rfbD, rfbB, EUBELI_RS00470, EUBELI_RS03415, EUBELI_RS00350, EUBELI_RS12320, EUBELI_RS00265, murD, murC, murB, EUBELI_RS02340, WP_012738863.1, EUBELI_RS02920